model_updatedBiggDatabase (BioSystemsUM/bit-analysis): Reactions with no subsystem (part 7 of 12)
Organism: an organism or community that the file does not name
1500 reactions and 1004 genes.

702. h c+nadph c+3ovegACP c→nadp c+3hvegACP c (3OAR200__cytop)
   h c H+ + nadph c Nicotinamide adenine dinucleotide phosphate - reduced + 3ovegACP c 3-Oxo-veganoyl-ACP -> nadp c Nicotinamide adenine dinucleotide phosphate + 3hvegACP c 3-Hydroxyveganoyl-ACP  (cytosol)
   Genes: NP_215279 or NP_216457 or NP_217373 or NP_215442 or NP_218047 or NP_215201 or NP_218076 or NP_218066 or YP_177905 or NP_215283 or NP_217266 or NP_216518

703. 2.0h c+2.0nadph c+2.0o2 c+cro4 c→2.0h2o2 c+2.0nadp c+o2s c+cro2 c (CRO4Ry__cytop)
   2 h c H+ + 2 nadph c Nicotinamide adenine dinucleotide phosphate - reduced + cro4 c Chromate + 2 o2 c O2 O2 -> 2 h2o2 c Hydrogen peroxide + 2 nadp c Nicotinamide adenine dinucleotide phosphate + o2s c Superoxide anion + cro2 c Chromite  (cytosol)
   Genes: NP_217570

704. h c+nadph c+uaccg c→nadp c+uamr c (UAPGR__cytop), EC 1.3.1.98
   h c H+ + nadph c Nicotinamide adenine dinucleotide phosphate - reduced + uaccg c UDP-N-acetyl-3-O-(1-carboxyvinyl)-D-glucosamine -> uamr c UDP-N-acetylmuramate + nadp c Nicotinamide adenine dinucleotide phosphate  (cytosol)
   Genes: NP_214996 or NP_214675

705. ala L c+atp c+uamr c→adp c+h c+pi c+uama c (UAMAS__cytop), EC 6.3.2.8
   uamr c UDP-N-acetylmuramate + ala L c L-Alanine + atp c ATP C10H12N5O13P3 -> pi c Phosphate + adp c ADP C10H12N5O10P2 + h c H+ + uama c UDP-N-acetylmuramoyl-L-alanine  (cytosol)
   Genes: NP_216668

706. ctp c+h c+pa180 c→cdpdodecg c+ppi c (DASYN180__cytop), EC 2.7.7.41
   h c H+ + ctp c CTP C9H12N3O14P3 + pa180 c 1,2-dioctadecanoyl-sn-glycerol 3-phosphate -> ppi c Diphosphate + cdpdodecg c CDP-1,2-dioctadecanoylglycerol  (cytosol)
   Genes: NP_217353

707. cdpdodecg c+ser L c→cmp c+h c+ps180 c (PSSA180__cytop), EC 2.7.8.8
   ser L c L-Serine + cdpdodecg c CDP-1,2-dioctadecanoylglycerol -> h c H+ + cmp c CMP C9H12N3O8P + ps180 c Phosphatidylserine (dioctadecanoyl, n-C18:0)  (cytosol)
   Genes: NP_214950

708. h c+nadph c+o3xododecacp c→nadp c+d3odecacp c (O3D1__cytop)
   o3xododecacp c 3-oxo-dodecanoyl-[acp] + h c H+ + nadph c Nicotinamide adenine dinucleotide phosphate - reduced -> nadp c Nicotinamide adenine dinucleotide phosphate + d3odecacp c (3R)-3-hydroxydodecanoyl-[acp]  (cytosol)
   Genes: NP_217373 or NP_217601 or NP_215442 or NP_218047 or NP_215201 or YP_177905 or NP_215283 or NP_216457 or NP_218065 or NP_218076 or NP_218066 or NP_214662 or NP_217266 or NP_216518

709. h c+malACP c+myrsACP c→3opalmACP c+ACP c+co2 c (3OAS160__cytop), EC 2.3.1.86
   h c H+ + malACP c Malonyl-[acyl-carrier protein] + myrsACP c Myristoyl-ACP (n-C14:0ACP) -> co2 c CO2 CO2 + 3opalmACP c 3-Oxohexadecanoyl-[acyl-carrier protein] + ACP c Acyl carrier protein  (cytosol)
   Genes: NP_215696

710. h c+ptcys c→co2 c+ptth c (PNCDC__cytop), EC 4.1.1.30
   h c H+ + ptcys c N-Pantothenoylcysteine -> ptth c Pantetheine + co2 c CO2 CO2  (cytosol)
   Genes: NP_215608

711. atp c+ptth c→adp c+h c+pan4p c (APNPT__cytop), EC 2.7.1.33, 2.7.1.34
   ptth c Pantetheine + atp c ATP C10H12N5O13P3 -> adp c ADP C10H12N5O10P2 + pan4p c Pantetheine 4'-phosphate + h c H+  (cytosol)
   Genes: NP_218117

712. akg c+h c→co2 c+sucsal c (OXGDC__cytop), EC 4.1.1.71
   akg c 2-Oxoglutarate + h c H+ -> sucsal c Succinic semialdehyde + co2 c CO2 CO2  (cytosol)
   Genes: NP_215764 or NP_215069

713. h2o c+nad c+sucsal c→2.0h c+nadh c+succ c (SSALx__cytop), EC 1.2.1.24, 1.2.1.16
   sucsal c Succinic semialdehyde + nad c Nicotinamide adenine dinucleotide + h2o c H2O H2O -> 2 h c H+ + nadh c Nicotinamide adenine dinucleotide - reduced + succ c Succinate  (cytosol)
   Genes: NP_214748 and NP_216247

714. 47.0h c+16.0malACP c+30.0nadph c+hexc c→15.0ACP c+16.0co2 c+17.0h2o c+30.0nadp c+kmeroacidACP c (MYCSacp58__cytop)
   47 h c H+ + 30 nadph c Nicotinamide adenine dinucleotide phosphate - reduced + 16 malACP c Malonyl-[acyl-carrier protein] + hexc c Hexacosanoate n C260 C26H51O2 -> 16 co2 c CO2 CO2 + kmeroacidACP c Keto meroacid ACP + 15 ACP c Acyl carrier protein + 30 nadp c Nicotinamide adenine dinucleotide phosphate + 17 h2o c H2O H2O  (cytosol)
   Genes: NP_215999 and NP_216761 and NP_216762

715. amet c+kmeroacidACP c→ahcys c+h c+kmeroacidcyc1ACP c (MYC1CYC3__cytop)
   kmeroacidACP c Keto meroacid ACP + amet c S-Adenosyl-L-methionine -> ahcys c S-Adenosyl-L-homocysteine + h c H+ + kmeroacidcyc1ACP c Cyclopropanated keto-meroacid ACP (1 cyclopropane ring)  (cytosol)
   Genes: YP_177730

716. dtdprmn c+gdpfuc c+h c+phbz1 c→dtdp c+gdp c+phbz1g c (PHBADC__cytop)
   h c H+ + dtdprmn c DTDP-L-rhamnose + phbz1 c P-hydroxybenzoic acid derivative I + gdpfuc c GDP-L-fucose -> gdp c GDP C10H12N5O11P2 + dtdp c DTDP C10H13N2O11P2 + phbz1g c Glycosylated p-HBAD I  (cytosol)
   Genes: NP_217473 and NP_217474

717. 5fthf c+h c→h2o c+methf c (FOMETRi__cytop), EC 2.1.2.10
   h c H+ + 5fthf c 5-Formyltetrahydrofolate -> h2o c H2O H2O + methf c 5,10-Methenyltetrahydrofolate  (cytosol)
   Genes: NP_216727

718. ctp c+h c+pa120 c→cdpdddecg c+ppi c (DASYN120__cytop), EC 2.7.7.41
   h c H+ + ctp c CTP C9H12N3O14P3 + pa120 c 1,2-didodecanoyl-sn-glycerol 3-phosphate -> ppi c Diphosphate + cdpdddecg c CDP-1,2-didodecanoylglycerol  (cytosol)
   Genes: NP_217353

719. btal c+h c+nadh c⇌nad c+1btol c (BTS__cytop)
   h c H+ + nadh c Nicotinamide adenine dinucleotide - reduced + btal c Butanal C4H8O <-> nad c Nicotinamide adenine dinucleotide + 1btol c 1-Butanol  (cytosol)
   Genes: NP_217373 or NP_217601 or NP_215442 or NP_218047 or NP_215201 or YP_177905 or NP_215283 or NP_217573 or NP_215366 or NP_216457 or NP_218076 or NP_218066 or NP_215761 or NP_216518

720. nad c+3hodecoa c→h c+nadh c+3oodecoa c (HACD24i__cytop)
   3hodecoa c S 3 hydroxy 9Z octadecenyl CoA + nad c Nicotinamide adenine dinucleotide -> h c H+ + nadh c Nicotinamide adenine dinucleotide - reduced + 3oodecoa c 3 oxo 9Z octadecenyl CoA  (cytosol)
   Genes: NP_216457 or NP_215283 or NP_216518

721. h c+ps160 c→co2 c+pe160 c (PSD160__cytop), EC 4.1.1.65
   ps160 c Phosphatidylserine (dihexadecanoyl, n-C16:0) + h c H+ -> pe160 c Phosphatidylethanolamine (dihexadecanoyl, n-C16:0) + co2 c CO2 CO2  (cytosol)
   Genes: NP_214951

722. 3.0h c+mmcoa S c+2.0nadph c+hpmtria c→co2 c+coa c+h2o c+2.0nadp c+omdtria c (FASm3001__cytop)
   3 h c H+ + 2 nadph c Nicotinamide adenine dinucleotide phosphate - reduced + mmcoa S c (S)-Methylmalonyl-CoA + hpmtria c Hepta-methyl triacontanoic acid (C30:0, plus 7 methyl branches) -> co2 c CO2 CO2 + omdtria c Octa-methyl dotriacontanoic acid (C32:0 with 7 methyl branches) + 2 nadp c Nicotinamide adenine dinucleotide phosphate + h2o c H2O H2O + coa c Coenzyme A  (cytosol)
   Genes: NP_217456

723. h c+mthgxl c+nadph c→lald D c+nadp c (LALDO2__cytop)
   mthgxl c Methylglyoxal + h c H+ + nadph c Nicotinamide adenine dinucleotide phosphate - reduced -> nadp c Nicotinamide adenine dinucleotide phosphate + lald D c D-Lactaldehyde  (cytosol)
   Genes: NP_217487

724. ddca c+h c+nadph c+o2 c→h2o c+nadp c+whddca c (FAH1__cytop)
   h c H+ + nadph c Nicotinamide adenine dinucleotide phosphate - reduced + ddca c Dodecanoate (n-C12:0) + o2 c O2 O2 -> nadp c Nicotinamide adenine dinucleotide phosphate + h2o c H2O H2O + whddca c Omega hydroxy dodecanoate (n-C12:0)  (cytosol)
   Genes: YP_177807 or NP_214650

725. nad c+CE5971 c⇌h c+nadh c+CE5966 c (RE3448C__cytop)
   nad c Nicotinamide adenine dinucleotide + CE5971 c 3(S),5(S),12(R)-trihydroxy-eicosa-8-trans-6,14-cis-trienoyl-CoA <-> h c H+ + nadh c Nicotinamide adenine dinucleotide - reduced + CE5966 c 3-oxo-5(S),12(R)-dihydroxy-eicosa-8-trans-6,14-cis-trienoyl-CoA  (cytosol)
   Genes: NP_217373 or NP_216518

726. 1pyr5c c+2.0h c+nadph c→nadp c+pro L c (P5CR__cytop), EC 1.5.1.2
   2 h c H+ + nadph c Nicotinamide adenine dinucleotide phosphate - reduced + 1pyr5c c 1-Pyrroline-5-carboxylate -> pro L c L-Proline + nadp c Nicotinamide adenine dinucleotide phosphate  (cytosol)
   Genes: NP_215014

727. atp c+pro L c+trnapro c→amp c+ppi c+protrna c (PROTRS__cytop), EC 6.1.1.15
   trnapro c TRNA(Pro) + pro L c L-Proline + atp c ATP C10H12N5O13P3 -> amp c AMP C10H12N5O7P + protrna c L-Prolyl-tRNA(Pro) + ppi c Diphosphate  (cytosol)
   Genes: NP_217361

728. h2o c+nad c+oxptn c⇌2.0h c+nadh c+glutar c (OXPTNDH__cytop), EC 1.2.1.20
   nad c Nicotinamide adenine dinucleotide + h2o c H2O H2O + oxptn c 5-Oxopentanoate <-> 2 h c H+ + nadh c Nicotinamide adenine dinucleotide - reduced + glutar c Glutarate  (cytosol)
   Genes: NP_218165

729. h c+nadh c+q c⇌nad c+qh2 c (NADH2r__cytop)
   h c H+ + nadh c Nicotinamide adenine dinucleotide - reduced + q c Ubiquinone <-> qh2 c Ubiquinol + nad c Nicotinamide adenine dinucleotide  (cytosol)
   Genes: NP_217667 and NP_217668 and NP_217666 and NP_217669 and NP_217665 and NP_217664 and NP_217663 and NP_217662 and NP_217661 and NP_214596 and NP_217670 and NP_217671 and NP_217672 and NP_217673 and NP_217674

730. 2.0h2o c+nad c+pprdn c→h c+nadh c+5aptn c (PPRDNDH__cytop)
   nad c Nicotinamide adenine dinucleotide + pprdn c Piperideine + 2 h2o c H2O H2O -> h c H+ + nadh c Nicotinamide adenine dinucleotide - reduced + 5aptn c 5-Aminopentanoate  (cytosol)
   Genes: NP_215284

731. atp c+r5p c⇌amp c+h c+prpp c (PRPPS__cytop), EC 2.7.6.1
   r5p c Alpha-D-Ribose 5-phosphate + atp c ATP C10H12N5O13P3 <-> amp c AMP C10H12N5O7P + h c H+ + prpp c 5-Phospho-alpha-D-ribose 1-diphosphate  (cytosol)
   Genes: NP_215533

732. glyald c+h2o c+nad c⇌glyc R c+2.0h c+nadh c (GLYALDDr__cytop), EC 1.2.1.3
   glyald c D-Glyceraldehyde + nad c Nicotinamide adenine dinucleotide + h2o c H2O H2O <-> 2 h c H+ + nadh c Nicotinamide adenine dinucleotide - reduced + glyc R c (R)-Glycerate  (cytosol)
   Genes: NP_214972 or NP_217374

733. atp c+glyc R c→3pg c+adp c+h c (GLYCK__cytop), EC 2.7.1.31
   glyc R c (R)-Glycerate + atp c ATP C10H12N5O13P3 -> adp c ADP C10H12N5O10P2 + h c H+ + 3pg c 3-Phospho-D-glycerate  (cytosol)
   Genes: NP_216721

734. 3pg c+nad c→3php c+h c+nadh c (PGCD__cytop), EC 1.1.1.95
   nad c Nicotinamide adenine dinucleotide + 3pg c 3-Phospho-D-glycerate -> h c H+ + nadh c Nicotinamide adenine dinucleotide - reduced + 3php c 3-Phosphohydroxypyruvate  (cytosol)
   Genes: NP_215242 and YP_177916

735. h c+nadph c+toct2enacp c→nadp c+octacp c (T2ORO__cytop)
   h c H+ + nadph c Nicotinamide adenine dinucleotide phosphate - reduced + toct2enacp c Trans oct-2-enoyl-[acp] -> nadp c Nicotinamide adenine dinucleotide phosphate + octacp c Octanoyl acyl carrier protein  (cytosol)
   Genes: NP_217373 or NP_217601 or NP_215442 or NP_218047 or NP_215201 or YP_177905 or NP_215283 or NP_216457 or NP_218065 or NP_218076 or NP_218066 or NP_214662 or NP_217266 or NP_216518

736. h c+nadph c+xol7aone c→nadp c+xol7ah c (AKR1D__cytop), EC 1.3.99.6
   h c H+ + nadph c Nicotinamide adenine dinucleotide phosphate - reduced + xol7aone c 7alpha-Hydroxycholest-4-en-3-one -> nadp c Nicotinamide adenine dinucleotide phosphate + xol7ah c 7alpha-Hydroxy-5beta-cholestan-3-one  (cytosol)
   Genes: NP_217487

737. h c+nadh c+xol7ah c→nad c+xol7ah2 c (AKR1C41__cytop), EC 1.1.1.50
   h c H+ + nadh c Nicotinamide adenine dinucleotide - reduced + xol7ah c 7alpha-Hydroxy-5beta-cholestan-3-one -> xol7ah2 c 3alpha,7alpha-Dihydroxy-5beta-cholestane + nad c Nicotinamide adenine dinucleotide  (cytosol)
   Genes: NP_217487

738. lald L c+nad c→h c+mthgxl c+nadh c (ALCD22_L__cytop), EC 1.1.1.21, 1.1.1.6, 1.1.1.78
   nad c Nicotinamide adenine dinucleotide + lald L c L-Lactaldehyde -> mthgxl c Methylglyoxal + h c H+ + nadh c Nicotinamide adenine dinucleotide - reduced  (cytosol)
   Genes: NP_216814

739. co2 c+h c+hexccoa c⇌h2o c+chexccoa c (ACCC_1__cytop)
   h c H+ + hexccoa c Hexacosanoyl CoA n C260CoA C47H82N7O17P3S + co2 c CO2 CO2 <-> chexccoa c Carboxy hexacosanoyl-CoA + h2o c H2O H2O  (cytosol)
   Genes: NP_217797 and NP_218316 and NP_217802

740. 2.0h2o c+chexccoa c+mmmeroacidcyc1AMP c→amp c+co2 c+coa c+2.0h c+mmmycolate c (MYCON4__cytop)
   chexccoa c Carboxy hexacosanoyl-CoA + mmmeroacidcyc1AMP c Cyclopropanated methyl hydroxy methoxy meroacid AMP (1 cyclopropane ring) + 2 h2o c H2O H2O -> amp c AMP C10H12N5O7P + 2 h c H+ + co2 c CO2 CO2 + mmmycolate c Methoxy mycolate (1 cyclopropanated ring) + coa c Coenzyme A  (cytosol)
   Genes: NP_218317

741. ctp c+glyc3p c+h c→ppi c+cdpglyc c (G3PCT__cytop), EC 2.7.7.39
   h c H+ + glyc3p c Glycerol 3-phosphate + ctp c CTP C9H12N3O14P3 -> cdpglyc c CDPglycerol C12H19N3O13P2 + ppi c Diphosphate  (cytosol)
   Genes: NP_218182

742. 3.0h c+mmcoa S c+2.0nadph c+dmarach c→co2 c+coa c+h2o c+2.0nadp c+tmbhn c (FASm2001__cytop)
   3 h c H+ + 2 nadph c Nicotinamide adenine dinucleotide phosphate - reduced + mmcoa S c (S)-Methylmalonyl-CoA + dmarach c Di-methyl arachic acid -> tmbhn c Tri-methyl behenic acid + co2 c CO2 CO2 + 2 nadp c Nicotinamide adenine dinucleotide phosphate + h2o c H2O H2O + coa c Coenzyme A  (cytosol)
   Genes: (NP_216179 and NP_216178) or NP_216178

743. 3.0h c+mmcoa S c+2.0nadph c+tmbhn c→co2 c+coa c+h2o c+2.0nadp c+tamlgnc c (FASm2201__cytop)
   3 h c H+ + 2 nadph c Nicotinamide adenine dinucleotide phosphate - reduced + mmcoa S c (S)-Methylmalonyl-CoA + tmbhn c Tri-methyl behenic acid -> co2 c CO2 CO2 + 2 nadp c Nicotinamide adenine dinucleotide phosphate + h2o c H2O H2O + tamlgnc c Tri-methyl lignoceric acid + coa c Coenzyme A  (cytosol)
   Genes: NP_217456

744. 3.0h c+mmcoa S c+2.0nadph c+pmhexc c→co2 c+coa c+h2o c+2.0nadp c+hmocta c (FASm2601__cytop)
   3 h c H+ + 2 nadph c Nicotinamide adenine dinucleotide phosphate - reduced + mmcoa S c (S)-Methylmalonyl-CoA + pmhexc c Penta-methyl hexacosanoate -> hmocta c Hexa-methyl octacosanoate + co2 c CO2 CO2 + 2 nadp c Nicotinamide adenine dinucleotide phosphate + h2o c H2O H2O + coa c Coenzyme A  (cytosol)
   Genes: NP_217456

745. dctp c+h c+h2o c→dutp c+nh4 c (DCTPD__cytop), EC 3.5.4.13
   h c H+ + dctp c DCTP C9H12N3O13P3 + h2o c H2O H2O -> dutp c DUTP C9H11N2O14P3 + nh4 c Ammonium  (cytosol)
   Genes: NP_214835

746. atp c+dudp c⇌adp c+dutp c (NDPK6__cytop), EC 2.7.4.6
   dudp c DUDP C9H11N2O11P2 + atp c ATP C10H12N5O13P3 <-> adp c ADP C10H12N5O10P2 + dutp c DUTP C9H11N2O14P3  (cytosol)
   Genes: NP_216961

747. dutp c+h2o c→dump c+h c+ppi c (DUTPDP__cytop), EC 3.6.1.9, 3.6.1.23
   dutp c DUTP C9H11N2O14P3 + h2o c H2O H2O -> h c H+ + dump c DUMP C9H11N2O8P + ppi c Diphosphate  (cytosol)
   Genes: NP_217213

748. dump c+mlthf c→dhf c+dtmp c (TMDS__cytop), EC 2.1.1.45
   mlthf c 5,10-Methylenetetrahydrofolate + dump c DUMP C9H11N2O8P -> dtmp c DTMP C10H13N2O8P + dhf c 7,8-Dihydrofolate  (cytosol)
   Genes: NP_217270 or NP_217280

749. asp L c+h c→ala B c+co2 c (ASP1DC__cytop), EC 4.1.1.15, 4.1.1.11
   h c H+ + asp L c L-Aspartate -> ala B c Beta-Alanine + co2 c CO2 CO2  (cytosol)
   Genes: NP_218118

750. h2o c+carn c⇌ala B c+his L c (NBAHH_ir__cytop)
   carn c L-Carnosine + h2o c H2O H2O <-> ala B c Beta-Alanine + his L c L-Histidine  (cytosol)
   Genes: NP_217038

751. ala B c+atp c+pant R c→amp c+h c+pnto R c+ppi c (PANTS__cytop), EC 6.3.2.1
   ala B c Beta-Alanine + pant R c (R)-Pantoate + atp c ATP C10H12N5O13P3 -> amp c AMP C10H12N5O7P + h c H+ + pnto R c (R)-Pantothenate + ppi c Diphosphate  (cytosol)
   Genes: NP_218119

752. 3ocddec5eACP c+h c+nadph c→3hcddec5eACP c+nadp c (3OAR121__cytop), EC 1.1.1.100
   h c H+ + nadph c Nicotinamide adenine dinucleotide phosphate - reduced + 3ocddec5eACP c 3-oxo-cis-dodec-5-enoyl-[acyl-carrier protein] -> nadp c Nicotinamide adenine dinucleotide phosphate + 3hcddec5eACP c (R)-3-hydroxy-cis-dodec-5-enoyl-[acyl-carrier protein]  (cytosol)
   Genes: NP_215279 or NP_217373 or NP_215442 or NP_218047 or NP_215201 or YP_177905 or NP_215283 or NP_217573 or NP_214998 or NP_216457 or NP_215366 or NP_218065 or NP_218076 or NP_218066 or NP_214662 or NP_217266 or NP_216518

753. 4.0h c+hdca c+malcoa c+3.0nadph c+o2 c→co2 c+coa c+3.0h2o c+3.0nadp c+ocdcea c (FAS181__cytop)
   4 h c H+ + 3 nadph c Nicotinamide adenine dinucleotide phosphate - reduced + hdca c Hexadecanoate (n-C16:0) + o2 c O2 O2 + malcoa c Malonyl CoA C24H33N7O19P3S -> co2 c CO2 CO2 + 3 nadp c Nicotinamide adenine dinucleotide phosphate + ocdcea c Octadecenoate (n-C18:1) + 3 h2o c H2O H2O + coa c Coenzyme A  (cytosol)
   Genes: NP_215866 and NP_217463 and NP_216000 and NP_217040

754. h c+nadph c+aaacp c→nadp c+3hbacp c (HBUR1__cytop)
   h c H+ + nadph c Nicotinamide adenine dinucleotide phosphate - reduced + aaacp c Acetoacetyl acyl carrier protein -> nadp c Nicotinamide adenine dinucleotide phosphate + 3hbacp c 3R 3 Hydroxybutanoyl acyl carrier protein  (cytosol)
   Genes: NP_215279 or NP_217373 or NP_215442 or NP_218047 or NP_215201 or YP_177905 or NP_215283 or NP_216457 or NP_218065 or NP_218076 or NP_218066 or NP_214662 or NP_217266

755. gdpddman c+h c+nadph c→gdpfuc c+nadp c (GFUCS__cytop), EC 1.1.1.271
   h c H+ + nadph c Nicotinamide adenine dinucleotide phosphate - reduced + gdpddman c GDP-4-dehydro-6-deoxy-D-mannose -> nadp c Nicotinamide adenine dinucleotide phosphate + gdpfuc c GDP-L-fucose  (cytosol)
   Genes: NP_216028

756. gdpfuc c+rrppdima c→gdp c+h c+frrppdima c (FRRPPDIMAS__cytop)
   rrppdima c Rhamnose rhamnose phenol phthiocerol dimycocerosate (Mtb) + gdpfuc c GDP-L-fucose -> gdp c GDP C10H12N5O11P2 + h c H+ + frrppdima c Fucose rhamnose rhamnose phenol phthiocerol dimycocerosate (Mtb)  (cytosol)
   Genes: NP_217473

757. nad c+rbt c⇌h c+nadh c+rbl D c (RBTDG__cytop), EC 1.1.1.56
   nad c Nicotinamide adenine dinucleotide + rbt c Ribitol <-> h c H+ + nadh c Nicotinamide adenine dinucleotide - reduced + rbl D c D-Ribulose  (cytosol)
   Genes: NP_215279 or NP_217373 or NP_216457 or NP_218076 or NP_217573 or NP_214998 or NP_216518

758. amp c+h c+mmmeroacidcyc1ACP c→ACP c+mmmeroacidcyc1AMP c (FAMPL4__cytop)
   amp c AMP C10H12N5O7P + h c H+ + mmmeroacidcyc1ACP c Cyclopropanated methyl hydroxy methoxy meroacid ACP (1 cyclopropane ring) -> ACP c Acyl carrier protein + mmmeroacidcyc1AMP c Cyclopropanated methyl hydroxy methoxy meroacid AMP (1 cyclopropane ring)  (cytosol)
   Genes: NP_218318

759. h c+h2o c+cala c→ala B c+co2 c+nh4 c (BUPN__cytop), EC 3.5.1.6
   h c H+ + cala c N-Carbamoyl-beta-alanine + h2o c H2O H2O -> ala B c Beta-Alanine + co2 c CO2 CO2 + nh4 c Ammonium  (cytosol)
   Genes: NP_214994

760. ala B c+pyr c⇌ala L c+msa c (APATr__cytop), EC 2.6.1.18
   ala B c Beta-Alanine + pyr c Pyruvate <-> ala L c L-Alanine + msa c Malonate semialdehyde  (cytosol)
   Genes: NP_217846

761. 3mob c+ala L c→pyr c+val L c (VPAMTr__cytop), EC 2.6.1.66
   3mob c 3-Methyl-2-oxobutanoate + ala L c L-Alanine -> val L c L-Valine + pyr c Pyruvate  (cytosol)
   Genes: NP_218082

762. ptrc c+pyr c→4abutn c+ala L c (PTRCTA2__cytop)
   ptrc c Putrescine + pyr c Pyruvate -> ala L c L-Alanine + 4abutn c 4-Aminobutanal  (cytosol)
   Genes: NP_217846

763. h2o c+ala leu c⇌ala L c+leu L c (AMPEP6__cytop)
   ala leu c Ala-Leu + h2o c H2O H2O <-> leu L c L-Leucine + ala L c L-Alanine  (cytosol)
   Genes: NP_217051

764. ala L c⇌ala D c (ALAR__cytop), EC 5.1.1.1
   ala L c L-Alanine <-> ala D c D-Alanine  (cytosol)
   Genes: NP_217940 or NP_216664

765. ala D c+h2o c+o2 c→h2o2 c+nh4 c+pyr c (DALAOX__cytop), EC 1.4.3.3, 1.4.3.19
   ala D c D-Alanine + h2o c H2O H2O + o2 c O2 O2 -> h2o2 c Hydrogen peroxide + pyr c Pyruvate + nh4 c Ammonium  (cytosol)
   Genes: NP_216421

766. ala L c+h2o c+nad c→h c+nadh c+nh4 c+pyr c (ALAD_L__cytop), EC 1.4.1.1
   nad c Nicotinamide adenine dinucleotide + ala L c L-Alanine + h2o c H2O H2O -> h c H+ + nadh c Nicotinamide adenine dinucleotide - reduced + pyr c Pyruvate + nh4 c Ammonium  (cytosol)
   Genes: NP_217296

767. h c+nadph c+copre6 c→nadp c+codhpre6 c (CPC6R__cytop), EC 1.3.1.54
   h c H+ + nadph c Nicotinamide adenine dinucleotide phosphate - reduced + copre6 c Cobalt-precorrin 6 -> nadp c Nicotinamide adenine dinucleotide phosphate + codhpre6 c Cobalt-dihydro-precorrin 6  (cytosol)
   Genes: NP_216586

768. 2.0amet c+codhpre6 c→2.0ahcys c+co2 c+h c+copre8 c (CPC6MT__cytop), EC 2.1.1.132
   2 amet c S-Adenosyl-L-methionine + codhpre6 c Cobalt-dihydro-precorrin 6 -> 2 ahcys c S-Adenosyl-L-homocysteine + h c H+ + co2 c CO2 CO2 + copre8 c Cobalt-precorrin 8  (cytosol)
   Genes: NP_216588

769. copre8 c⇌cobya c (CPC8MM__cytop), EC 5.4.99.60
   copre8 c Cobalt-precorrin 8 <-> cobya c Cobyrinate  (cytosol)
   Genes: NP_216581

770. 3.0h c+hdca c+mmcoa S c+2.0nadph c→co2 c+coa c+h2o c+2.0nadp c+m1ocdca c (FASm1601__cytop)
   3 h c H+ + 2 nadph c Nicotinamide adenine dinucleotide phosphate - reduced + mmcoa S c (S)-Methylmalonyl-CoA + hdca c Hexadecanoate (n-C16:0) -> co2 c CO2 CO2 + 2 nadp c Nicotinamide adenine dinucleotide phosphate + m1ocdca c Methyl octadecanoate + h2o c H2O H2O + coa c Coenzyme A  (cytosol)
   Genes: (NP_216179 and NP_216178) or NP_216178

771. h c+nadph c+o2 c+und2one c→h2o c+nadp c+0.78nnac c+0.22methdca c (BVMO5__cytop)
   h c H+ + nadph c Nicotinamide adenine dinucleotide phosphate - reduced + und2one c 2 Undecanone + o2 c O2 O2 -> 0.78 nnac c Nonyl acetate + nadp c Nicotinamide adenine dinucleotide phosphate + h2o c H2O H2O + 0.22 methdca c Methyl decanoate  (cytosol)
   Genes: NP_215909 or NP_215079 or NP_217599 or NP_218371

772. h c+nadph c+o3hacp c→nadp c+h3hacp c (OHO1__cytop)
   h c H+ + nadph c Nicotinamide adenine dinucleotide phosphate - reduced + o3hacp c 3-oxo-hexanoyl-[acp] -> h3hacp c (3R)-3-hydroxyhexanoyl-[acp] + nadp c Nicotinamide adenine dinucleotide phosphate  (cytosol)
   Genes: NP_217373 or NP_217601 or NP_215442 or NP_218047 or NP_215201 or YP_177905 or NP_215283 or NP_216457 or NP_218065 or NP_218076 or NP_218066 or NP_214662 or NP_217266 or NP_216518

773. 4.0h c+malcoa c+3.0nadph c+o2 c+ttdca c→co2 c+coa c+3.0h2o c+hdcea c+3.0nadp c (FAS161__cytop)
   4 h c H+ + 3 nadph c Nicotinamide adenine dinucleotide phosphate - reduced + ttdca c Tetradecanoate (n-C14:0) + o2 c O2 O2 + malcoa c Malonyl CoA C24H33N7O19P3S -> co2 c CO2 CO2 + 3 nadp c Nicotinamide adenine dinucleotide phosphate + hdcea c Hexadecenoate (n-C16:1) + 3 h2o c H2O H2O + coa c Coenzyme A  (cytosol)
   Genes: NP_215866 and NP_217463 and NP_216000 and NP_217040

774. 26dap M c+h c→co2 c+lys L c (DAPDC__cytop), EC 4.1.1.20
   h c H+ + 26dap M c Meso-2,6-Diaminoheptanedioate -> co2 c CO2 CO2 + lys L c L-Lysine  (cytosol)
   Genes: NP_215809

775. atp c+lys L c+trnalys c→amp c+lystrna c+ppi c (LYSTRS__cytop), EC 6.1.1.6
   trnalys c TRNA(Lys) + lys L c L-Lysine + atp c ATP C10H12N5O13P3 -> amp c AMP C10H12N5O7P + ppi c Diphosphate + lystrna c L-Lysine-tRNA (Lys)  (cytosol)
   Genes: NP_218115

776. atp c+lys L c+uamag c→adp c+2.0h c+pi c+uAgl c (UAAGLS1_1__cytop)
   lys L c L-Lysine + atp c ATP C10H12N5O13P3 + uamag c UDP-N-acetylmuramoyl-L-alanyl-D-glutamate -> pi c Phosphate + adp c ADP C10H12N5O10P2 + 2 h c H+ + uAgl c UDP-N-acetylmuramoyl-L-alanyl-D-glutamyl-L-lysine  (cytosol)
   Genes: NP_218229

777. ctp c+h c+pa161 c→cdpdhdec9eg c+ppi c (DASYN161__cytop), EC 2.7.7.41
   h c H+ + ctp c CTP C9H12N3O14P3 + pa161 c 1,2-dihexadec-9-enoyl-sn-glycerol 3-phosphate -> cdpdhdec9eg c CDP-1,2-dihexadec-9-enoylglycerol + ppi c Diphosphate  (cytosol)
   Genes: NP_217353

778. akg c+gln L c+h c+nadph c→2.0glu L c+nadp c (GLUSy__cytop), EC 1.4.1.13
   akg c 2-Oxoglutarate + h c H+ + nadph c Nicotinamide adenine dinucleotide phosphate - reduced + gln L c L-Glutamine -> 2 glu L c L-Glutamate + nadp c Nicotinamide adenine dinucleotide phosphate  (cytosol)
   Genes: NP_218375 and NP_218376

779. akg c+val L c⇌3mob c+glu L c (VALTA__cytop), EC 2.6.1.6, 2.6.1.42
   akg c 2-Oxoglutarate + val L c L-Valine <-> 3mob c 3-Methyl-2-oxobutanoate + glu L c L-Glutamate  (cytosol)
   Genes: NP_216726

780. 3mob c+lpam c→co2 c+2mpdhl c (BKDA2__cytop)
   3mob c 3-Methyl-2-oxobutanoate + lpam_c_Lipoamide C8H15NOS2 -> 2mpdhl c S-(2-Methylpropanoyl)-dihydrolipoamide + co2 c CO2 CO2  (cytosol)
   Genes: NP_217012 and NP_217013

781. atp c+dhpt c+glu L c→adp c+dhf c+h c+pi c (DHFS__cytop), EC 6.3.2.17, 6.3.2.12
   dhpt c Dihydropteroate + glu L c L-Glutamate + atp c ATP C10H12N5O13P3 -> pi c Phosphate + adp c ADP C10H12N5O10P2 + h c H+ + dhf c 7,8-Dihydrofolate  (cytosol)
   Genes: NP_216963

782. btnso c+h c+nadph c→btn c+h2o c+nadp c (BSORy__cytop)
   h c H+ + nadph c Nicotinamide adenine dinucleotide phosphate - reduced + btnso c D-biotin d-sulfoxide -> btn c Biotin + nadp c Nicotinamide adenine dinucleotide phosphate + h2o c H2O H2O  (cytosol)
   Genes: NP_215379 or NP_217841 or NP_215958

783. h c+hexACP c+malACP c→3ooctACP c+ACP c+co2 c (3OAS80__cytop), EC 2.3.1.86
   h c H+ + malACP c Malonyl-[acyl-carrier protein] + hexACP c Hexanoyl-ACP (n-C6:0ACP) -> co2 c CO2 CO2 + ACP c Acyl carrier protein + 3ooctACP c 3-Oxooctanoyl-[acyl-carrier protein]  (cytosol)
   Genes: NP_215696

784. mal L c+nad c⇌h c+nadh c+oaa c (MDH__cytop), EC 1.1.1.299, 1.1.1.37
   nad c Nicotinamide adenine dinucleotide + mal L c L-Malate <-> h c H+ + nadh c Nicotinamide adenine dinucleotide - reduced + oaa c Oxaloacetate  (cytosol)
   Genes: NP_215756

785. 2.0h c+2.0nadh c+2.0o2 c+cro4 c→2.0h2o2 c+2.0nad c+o2s c+cro2 c (CRO4Rx__cytop)
   2 h c H+ + 2 nadh c Nicotinamide adenine dinucleotide - reduced + cro4 c Chromate + 2 o2 c O2 O2 -> 2 h2o2 c Hydrogen peroxide + 2 nad c Nicotinamide adenine dinucleotide + o2s c Superoxide anion + cro2 c Chromite  (cytosol)
   Genes: NP_217570

786. nad c+3hdd6coa c→h c+nadh c+3odd6coa c (HACD32i__cytop)
   nad c Nicotinamide adenine dinucleotide + 3hdd6coa c S 3 hydroxy 6Z dodedecenyl CoA -> h c H+ + nadh c Nicotinamide adenine dinucleotide - reduced + 3odd6coa c 3 oxo 6Z dodedecenyl CoA  (cytosol)
   Genes: NP_216457 or NP_215283 or NP_216518

787. h c+nadph c+prgstrn c→nadp c+aprgstrn c (AKR1C1__cytop), EC 1.1.1.149
   h c H+ + nadph c Nicotinamide adenine dinucleotide phosphate - reduced + prgstrn c Prgstrn c -> nadp c Nicotinamide adenine dinucleotide phosphate + aprgstrn c 20alpha-Hydroxyprogesterone  (cytosol)
   Genes: NP_217487

788. h c+ps180 c→co2 c+pe180 c (PSD180__cytop), EC 4.1.1.65
   h c H+ + ps180 c Phosphatidylserine (dioctadecanoyl, n-C18:0) -> co2 c CO2 CO2 + pe180 c Phosphatidylethanolamine (dioctadecanoyl, n-C18:0)  (cytosol)
   Genes: NP_214951

789. atp c+h c+2.0lys L c+2.0o2 c+odecoa c+thr L c+salc c+bhb c→adp c+co2 c+coa c+5.0h2o c+pi c+mcbts c (MCBTS__cytop)
   thr L c L-Threonine + h c H+ + 2 lys L c L-Lysine + salc c Salicylate + atp c ATP C10H12N5O13P3 + 2 o2 c O2 O2 + odecoa c Octadecenoyl-CoA (n-C18:1CoA) + bhb c (R)-3-Hydroxybutanoate -> pi c Phosphate + adp c ADP C10H12N5O10P2 + mcbts c Mycobactin S + co2 c CO2 CO2 + 5 h2o c H2O H2O + coa c Coenzyme A  (cytosol)
   Genes: NP_216900 and NP_216894 and NP_216895 and NP_216897 and NP_216896 and NP_216898 and NP_216899

790. g3p c+nad c+pi c⇌13dpg c+h c+nadh c (GAPD__cytop), EC 1.2.1.59, 1.2.1.12
   pi c Phosphate + g3p c Glyceraldehyde 3-phosphate + nad c Nicotinamide adenine dinucleotide <-> 13dpg c 3-Phospho-D-glyceroyl phosphate + h c H+ + nadh c Nicotinamide adenine dinucleotide - reduced  (cytosol)
   Genes: NP_215952

791. 3pg c+atp c⇌13dpg c+adp c (PGK__cytop), EC 2.7.2.3
   3pg c 3-Phospho-D-glycerate + atp c ATP C10H12N5O13P3 <-> 13dpg c 3-Phospho-D-glyceroyl phosphate + adp c ADP C10H12N5O10P2  (cytosol)
   Genes: NP_215953

792. 2h3oppan c+h c+nadh c⇌glyc R c+nad c (TRSARr__cytop), EC 1.1.1.60
   h c H+ + nadh c Nicotinamide adenine dinucleotide - reduced + 2h3oppan c 2-Hydroxy-3-oxopropanoate <-> glyc R c (R)-Glycerate + nad c Nicotinamide adenine dinucleotide  (cytosol)
   Genes: NP_215284

793. nad c+3h6athcoa c→h c+nadh c+3o6athcoa c (HACD19i__cytop)
   3h6athcoa c 3 Hydroxy 6 acetylthiohexanoyl CoA + nad c Nicotinamide adenine dinucleotide -> 3o6athcoa c 3 Oxo 6 acetylthiohexanoyl CoA + h c H+ + nadh c Nicotinamide adenine dinucleotide - reduced  (cytosol)
   Genes: NP_216457 or NP_215283 or NP_216518

794. ctp c+h c+pa160 c→cdpdhdecg c+ppi c (DASYN160__cytop), EC 2.7.7.41
   h c H+ + ctp c CTP C9H12N3O14P3 + pa160 c 1,2-dihexadecanoyl-sn-glycerol 3-phosphate -> cdpdhdecg c CDP-1,2-dihexadecanoylglycerol + ppi c Diphosphate  (cytosol)
   Genes: NP_217353 or NP_217397

795. cdpdhdecg c+inost c→cmp c+h c+ptd1ino160 c (CDPPT160__cytop)
   cdpdhdecg c CDP-1,2-dihexadecanoylglycerol + inost c Myo-Inositol -> ptd1ino160 c Phosphatidyl 1D myo inositol + h c H+ + cmp c CMP C9H12N3O8P  (cytosol)
   Genes: YP_177894

796. h c+h2mb4p c+nadh c→dmpp c+h2o c+nad c (DMPPS__cytop), EC 1.17.1.2
   h c H+ + nadh c Nicotinamide adenine dinucleotide - reduced + h2mb4p c 1-hydroxy-2-methyl-2-(E)-butenyl 4-diphosphate -> nad c Nicotinamide adenine dinucleotide + dmpp c Dimethylallyl diphosphate + h2o c H2O H2O  (cytosol)
   Genes: YP_177788

797. nad c+nadph c→nadh c+nadp c (NADTRHD__cytop), EC 1.6.1.1, 1.6.1.2, 1.6.1.3
   nadph c Nicotinamide adenine dinucleotide phosphate - reduced + nad c Nicotinamide adenine dinucleotide -> nadh c Nicotinamide adenine dinucleotide - reduced + nadp c Nicotinamide adenine dinucleotide phosphate  (cytosol)
   Genes: (NP_214669 and NP_214671 and NP_214670) or NP_217229

798. nadh c+o2 c+tym c⇌nad c+dopa c (FBFM2__cytop)
   nadh c Nicotinamide adenine dinucleotide - reduced + tym c Tyramine + o2 c O2 O2 <-> dopa c Dopamine + nad c Nicotinamide adenine dinucleotide  (cytosol)
   Genes: NP_215909 or NP_215407 or NP_217565 or NP_215079 or NP_217599 or NP_218371

799. amet c+dopa c→ahcys c+h c+3moxtyr c (DOPAMT__cytop), EC 2.1.1.6
   dopa c Dopamine + amet c S-Adenosyl-L-methionine -> ahcys c S-Adenosyl-L-homocysteine + h c H+ + 3moxtyr c 3-Methoxytyramine  (cytosol)
   Genes: NP_216219

800. h2o c+o2 c+3moxtyr c→h2o2 c+nh4 c+3mox4hpac c (3MOXTYROX__cytop), EC 1.4.3.4
   3moxtyr c 3-Methoxytyramine + h2o c H2O H2O + o2 c O2 O2 -> h2o2 c Hydrogen peroxide + 3mox4hpac c 3-Methoxy-4-hydroxyphenylacetaldehyde + nh4 c Ammonium  (cytosol)
   Genes: NP_217686

801. nad c+CE5344 c⇌h c+nadh c+CE5345 c (RE3338C__cytop)
   CE5344 c 3(S),12(R)-dihydroxy-5-oxo-eicosa-8E,10E,14Z-trienoyl-CoA + nad c Nicotinamide adenine dinucleotide <-> h c H+ + nadh c Nicotinamide adenine dinucleotide - reduced + CE5345 c 3,5-dioxo-12(R)-hydroxy-eicosa-8E,10E,14Z-trienoyl-CoA  (cytosol)
   Genes: NP_217373 or NP_216518

802. nad c+CE6187 c⇌h c+nadh c+CE6183 c (RE3564C__cytop)
   CE6187 c 20-CoA-20-oxo-18R-hydroxyleucotriene B4 + nad c Nicotinamide adenine dinucleotide <-> h c H+ + nadh c Nicotinamide adenine dinucleotide - reduced + CE6183 c 18,20-dioxo-20-CoA-leukotriene B4  (cytosol)
   Genes: NP_217373 or NP_216518

803. h c+nadh c+3optcoa c⇌nad c+3hptcoa c (HVCD__cytop)
   3optcoa c 3-Ocopentanoyl-CoA + h c H+ + nadh c Nicotinamide adenine dinucleotide - reduced <-> nad c Nicotinamide adenine dinucleotide + 3hptcoa c 3-Hydroxypentoyl-CoA  (cytosol)
   Genes: NP_216457 or NP_215283 or NP_216518

804. betald c+h2o c+nad c→glyb c+2.0h c+nadh c (BETALDHx__cytop), EC 1.2.1.8
   nad c Nicotinamide adenine dinucleotide + betald c Betaine aldehyde + h2o c H2O H2O -> 2 h c H+ + nadh c Nicotinamide adenine dinucleotide - reduced + glyb c Glycine betaine  (cytosol)
   Genes: NP_214737

805. h c+nadph c+ox3xooctacp c→nadp c+h3octacp c (O3H3R1__cytop)
   h c H+ + nadph c Nicotinamide adenine dinucleotide phosphate - reduced + ox3xooctacp c 3-oxo-octanoyl-[acp] -> h3octacp c (3R)-3-hydroxyoctanoyl-[acp] + nadp c Nicotinamide adenine dinucleotide phosphate  (cytosol)
   Genes: NP_217373 or NP_217601 or NP_215442 or NP_218047 or NP_215201 or YP_177905 or NP_215283 or NP_216457 or NP_218065 or NP_218076 or NP_218066 or NP_214662 or NP_217266 or NP_216518

806. gmeACP c+h c+malACP c→ACP c+co2 c+opmeACP c (OPMEACPS__cytop)
   h c H+ + malACP c Malonyl-[acyl-carrier protein] + gmeACP c Glutaryl-[acyl-carrier protein] methyl ester -> co2 c CO2 CO2 + ACP c Acyl carrier protein + opmeACP c 3-Oxo-pimeloyl-[acyl-carrier protein] methyl ester  (cytosol)
   Genes: NP_215696

807. h c+mmcoa S c→co2 c+ppcoa c (MMCD__cytop), EC 4.1.1.41, 4.1.1.9
   h c H+ + mmcoa S c (S)-Methylmalonyl-CoA -> co2 c CO2 CO2 + ppcoa c Propanoyl-CoA  (cytosol)
   Genes: NP_218316

808. cdec3eACP c+h c+malACP c→3ocddec5eACP c+ACP c+co2 c (3OAS121__cytop), EC 2.3.1.41
   h c H+ + malACP c Malonyl-[acyl-carrier protein] + cdec3eACP c Cis-dec-3-enoyl-[acyl-carrier protein] (n-C10:1) -> co2 c CO2 CO2 + ACP c Acyl carrier protein + 3ocddec5eACP c 3-oxo-cis-dodec-5-enoyl-[acyl-carrier protein]  (cytosol)
   Genes: NP_215696

809. h c+malACP c+n6hlys c→ACP c+n6hlysmal c (MBTK3__cytop)
   h c H+ + malACP c Malonyl-[acyl-carrier protein] + n6hlys c N6-Hydroxy-L-lysine -> ACP c Acyl carrier protein + n6hlysmal c N6-Hydroxy-L-lysine coupled to malonyl group  (cytosol)
   Genes: NP_215863

810. cpmp c+h c+2.0moadcosh c→2.0moadcoo c+mpt c (MOAE1__cytop)
   h c H+ + cpmp c Cyclic pyranopterin monophosphate + 2 moadcosh c MoaD Protein with thiocarboxylate -> mpt c Molybdopterin + 2 moadcoo c MoaD Protein with carboxylate  (cytosol)
   Genes: YP_177958 and NP_215381

811. atp c+h2s c+moadcoo c→amp c+h c+moadcosh c+ppi c (MOEB1__cytop)
   h2s c Hydrogen sulfide + atp c ATP C10H12N5O13P3 + moadcoo c MoaD Protein with carboxylate -> amp c AMP C10H12N5O7P + h c H+ + ppi c Diphosphate + moadcosh c MoaD Protein with thiocarboxylate  (cytosol)
   Genes: YP_177942 and NP_217541

812. 2.0h c+2.0tamocta c+phthiocerol c→2.0h2o c+pdima c (PDIMAS__cytop)
   2 h c H+ + 2 tamocta c Tetra-methyl octacosanoate + phthiocerol c Phthiocerol A -> pdima c Phthiocerol dimycocerosate A (Mtb) + 2 h2o c H2O H2O  (cytosol)
   Genes: (NP_217457 and NP_217455) or NP_217457

813. arab L c+h c+nadph c→nadp c+abt c (ARABR__cytop), EC 1.1.1.2, 1.1.1.21
   h c H+ + nadph c Nicotinamide adenine dinucleotide phosphate - reduced + arab L c L-Arabinose -> abt c L Arabinitol C5H12O5 + nadp c Nicotinamide adenine dinucleotide phosphate  (cytosol)
   Genes: NP_217487

814. 4.0h c+uppg1 c⇌4.0co2 c+cpppg1 c (UPPDC2__cytop), EC 4.1.1.37
   4 h c H+ + uppg1_c_Uroporphyrinogen I <-> cpppg1 c Coproporphyrinogen I + 4 co2 c CO2 CO2  (cytosol)
   Genes: NP_217194

815. h c+nadph c+16m3opACP c→nadp c+16m3hpACP c (16M3OP__cytop)
   h c H+ + nadph c Nicotinamide adenine dinucleotide phosphate - reduced + 16m3opACP c 16-methyl-3-oxo-pentadecanoyl-ACP -> 16m3hpACP c 16-methyl-3-hydroxy-pentadecanoyl-ACP + nadp c Nicotinamide adenine dinucleotide phosphate  (cytosol)
   Genes: NP_215279 or NP_216457 or NP_217373 or NP_215442 or NP_218047 or NP_215201 or NP_218076 or NP_218066 or YP_177905 or NP_215283 or NP_217266 or NP_216518

816. 3.0h c+mmcoa S c+2.0nadph c+tamhexc c→co2 c+coa c+h2o c+2.0nadp c+pmocta c (FASm2802__cytop)
   tamhexc c Tetra-methyl hexacosanoate + 3 h c H+ + 2 nadph c Nicotinamide adenine dinucleotide phosphate - reduced + mmcoa S c (S)-Methylmalonyl-CoA -> co2 c CO2 CO2 + pmocta c Penta-methyl octacosanoate + 2 nadp c Nicotinamide adenine dinucleotide phosphate + h2o c H2O H2O + coa c Coenzyme A  (cytosol)
   Genes: NP_217456

817. 3.0h c+malcoa c+2.0nadph c+ocdca c→co2 c+coa c+h2o c+2.0nadp c+arach c (FAS200__cytop)
   3 h c H+ + 2 nadph c Nicotinamide adenine dinucleotide phosphate - reduced + ocdca c Octadecanoate (n-C18:0) + malcoa c Malonyl CoA C24H33N7O19P3S -> co2 c CO2 CO2 + 2 nadp c Nicotinamide adenine dinucleotide phosphate + arach c Arachidic acid + h2o c H2O H2O + coa c Coenzyme A  (cytosol)
   Genes: NP_215866 and NP_217463 and NP_216000 and NP_217040

818. atp c+malt c⇌adp c+h c+malt1p c (MAK__cytop)
   atp c ATP C10H12N5O13P3 + malt c Maltose C12H22O11 <-> adp c ADP C10H12N5O10P2 + h c H+ + malt1p c Alpha-maltose 1-phosphate  (cytosol)
   Genes: NP_214641